# Peptidoglycan biosynthesis - Salmonella bongori serovar 48:z41:--
KEGG pathway sbv00550
Organism: Salmonella bongori serovar 48:z41:-- (Prokaryotes > Bacteria > Enterobacteria > Salmonella)
The steps and any description are KEGG's general ones. This genome's genes are matched to them by orthology.
Class: Metabolism > Glycan biosynthesis and metabolism

Peptidoglycan is a macromolecule made of long aminosugar strands cross-linked by short peptides. It forms the cell wall in bacteria surrounding the cytoplasmic membrane. The glycan strands are typically comprised of repeating N-acetylglucosamine (GlcNAc) and N-acetylmuramic acid (MurNAc) disaccharides. Each MurNAc is linked to a peptide of three to five amino acid residues. Disaccharide subunits are first assembled on the cytoplasmic side of the bacterial membrane on a polyisoprenoid anchor (lipid I and II). Polymerization of disaccharide subunits by transglycosylases and cross-linking of glycan strands by transpeptidases occur on the other side of the membrane. Bacterial cell wall biosynthesis inhibitors form a major class of antibiotics.

Reactions:
UDP-N-acetyl-alpha-D-glucosamine => UDP-N-acetyl-3-(1-carboxyvinyl)-D-glucosamine. Phosphoenolpyruvate + UDP-N-acetyl-alpha-D-glucosamine <=> UDP-N-acetyl-3-(1-carboxyvinyl)-D-glucosamine + Orthophosphate (R00660, EC 2.5.1.7). Catalysed by UDP-N-acetylglucosamine 1-carboxyvinyltransferase: N643_14480.
UDP-N-acetyl-3-(1-carboxyvinyl)-D-glucosamine => UDP-N-acetylmuramate. UDP-N-acetylmuramate + NAD+ <=> UDP-N-acetyl-3-(1-carboxyvinyl)-D-glucosamine + NADH + H+ (R03191, EC 1.3.1.98). Catalysed by UDP-N-acetylmuramate dehydrogenase: N643_18235.
UDP-N-acetylmuramate => UDP-N-acetylmuramoyl-L-alanine. ATP + UDP-N-acetylmuramate + L-Alanine <=> ADP + Orthophosphate + UDP-N-acetylmuramoyl-L-alanine (R03193, EC 6.3.2.8). Catalysed by UDP-N-acetylmuramate--alanine ligase: murC (N643_00560).
UDP-N-acetylmuramoyl-L-alanine => UDP-N-acetylmuramoyl-L-alanyl-D-glutamate. ATP + UDP-N-acetylmuramoyl-L-alanine + D-Glutamate <=> ADP + Orthophosphate + UDP-N-acetylmuramoyl-L-alanyl-D-glutamate (R02783, EC 6.3.2.9). Catalysed by UDP-N-acetylmuramoylalanine--D-glutamate ligase: murD (N643_00545).
UDP-N-acetylmuramoyl-L-alanyl-gamma-D-glutamyl-L-lysine + D-Alanyl-D-alanine => UDPMurNAc(oyl-L-Ala-D-gamma-Glu-L-Lys-D-Ala-D-Ala). ATP + UDP-N-acetylmuramoyl-L-alanyl-gamma-D-glutamyl-L-lysine + D-Alanyl-D-alanine <=> ADP + Orthophosphate + UDPMurNAc(oyl-L-Ala-D-gamma-Glu-L-Lys-D-Ala-D-Ala) (R04573, EC 6.3.2.10). Catalysed by UDP-N-acetylmuramoyl-tripeptide--D-alanyl-D-alanine ligase: murF (N643_00535).
UDPMurNAc(oyl-L-Ala-D-gamma-Glu-L-Lys-D-Ala-D-Ala) + di-trans,poly-cis-Undecaprenyl phosphate => MurAc(oyl-L-Ala-D-gamma-Glu-L-Lys-D-Ala-D-Ala)-diphospho-undecaprenol. UDPMurNAc(oyl-L-Ala-D-gamma-Glu-L-Lys-D-Ala-D-Ala) + di-trans,poly-cis-Undecaprenyl phosphate <=> UMP + MurAc(oyl-L-Ala-D-gamma-Glu-L-Lys-D-Ala-D-Ala)-diphospho-undecaprenol (R05629, EC 2.7.8.13). Catalysed by phospho-N-acetylmuramoyl-pentapeptide-transferase: mraY (N643_00540).
MurAc(oyl-L-Ala-D-gamma-Glu-L-Lys-D-Ala-D-Ala)-diphospho-undecaprenol => Undecaprenyl-diphospho-N-acetylmuramoyl-(N-acetylglucosamine)-L-alanyl-gamma-D-glutamyl-L-lysyl-D-alanyl-D-alanine. MurAc(oyl-L-Ala-D-gamma-Glu-L-Lys-D-Ala-D-Ala)-diphospho-undecaprenol + UDP-N-acetyl-alpha-D-glucosamine <=> Undecaprenyl-diphospho-N-acetylmuramoyl-(N-acetylglucosamine)-L-alanyl-gamma-D-glutamyl-L-lysyl-D-alanyl-D-alanine + UDP (R05662, EC 2.4.1.227). Catalysed by UDP-N-acetylglucosamine--N-acetylmuramyl-(pentapeptide) pyrophosphoryl-undecaprenol N-acetylglucosamine transferase: murG (N643_00555).
UDP-N-acetylmuramoyl-L-alanyl-D-glutamate => UDP-N-acetylmuramoyl-L-alanyl-gamma-D-glutamyl-meso-2,6-diaminopimelate. ATP + UDP-N-acetylmuramoyl-L-alanyl-D-glutamate + meso-2,6-Diaminoheptanedioate <=> ADP + Orthophosphate + UDP-N-acetylmuramoyl-L-alanyl-gamma-D-glutamyl-meso-2,6-diaminopimelate (R02788, EC 6.3.2.13). Catalysed by UDP-N-acetylmuramoyl-L-alanyl-D-glutamate--2,6-diaminopimelate ligase: murE (N643_00530).
UDP-N-acetylmuramoyl-L-alanyl-gamma-D-glutamyl-meso-2,6-diaminopimelate + D-Alanyl-D-alanine => UDP-N-acetylmuramoyl-L-alanyl-D-glutamyl-6-carboxy-L-lysyl-D-alanyl-D-alanine. ATP + UDP-N-acetylmuramoyl-L-alanyl-gamma-D-glutamyl-meso-2,6-diaminopimelate + D-Alanyl-D-alanine <=> ADP + Orthophosphate + UDP-N-acetylmuramoyl-L-alanyl-D-glutamyl-6-carboxy-L-lysyl-D-alanyl-D-alanine (R04617, EC 6.3.2.10). Catalysed by UDP-N-acetylmuramoyl-tripeptide--D-alanyl-D-alanine ligase: murF.
UDP-N-acetylmuramoyl-L-alanyl-D-glutamyl-6-carboxy-L-lysyl-D-alanyl-D-alanine + di-trans,poly-cis-Undecaprenyl phosphate => Undecaprenyl-diphospho-N-acetylmuramoyl-L-alanyl-D-glutamyl-meso-2,6-diaminopimeloyl-D-alanyl-D-alanine. UDP-N-acetylmuramoyl-L-alanyl-D-glutamyl-6-carboxy-L-lysyl-D-alanyl-D-alanine + di-trans,poly-cis-Undecaprenyl phosphate <=> UMP + Undecaprenyl-diphospho-N-acetylmuramoyl-L-alanyl-D-glutamyl-meso-2,6-diaminopimeloyl-D-alanyl-D-alanine (R05630, EC 2.7.8.13). Catalysed by phospho-N-acetylmuramoyl-pentapeptide-transferase: mraY.
Undecaprenyl-diphospho-N-acetylmuramoyl-L-alanyl-D-glutamyl-meso-2,6-diaminopimeloyl-D-alanyl-D-alanine => Undecaprenyl-diphospho-N-acetylmuramoyl-(N-acetylglucosamine)-L-alanyl-D-glutamyl-meso-2,6-diaminopimeloyl-D-alanyl-D-alanine. Undecaprenyl-diphospho-N-acetylmuramoyl-L-alanyl-D-glutamyl-meso-2,6-diaminopimeloyl-D-alanyl-D-alanine + UDP-N-acetyl-alpha-D-glucosamine <=> Undecaprenyl-diphospho-N-acetylmuramoyl-(N-acetylglucosamine)-L-alanyl-D-glutamyl-meso-2,6-diaminopimeloyl-D-alanyl-D-alanine + UDP (R05032, EC 2.4.1.227). Catalysed by UDP-N-acetylglucosamine--N-acetylmuramyl-(pentapeptide) pyrophosphoryl-undecaprenol N-acetylglucosamine transferase: murG.
UDP-N-acetyl-3-(1-carboxyvinyl)-D-glucosamine => UDP-N-acetylmuramate. UDP-N-acetylmuramate + NADP+ <=> UDP-N-acetyl-3-(1-carboxyvinyl)-D-glucosamine + NADPH + H+ (R03192, EC 1.3.1.98). Catalysed by UDP-N-acetylmuramate dehydrogenase: N643_18235.
D-Alanine <=> D-Alanyl-D-alanine. ATP + 2 D-Alanine <=> ADP + Orthophosphate + D-Alanyl-D-alanine (R01150, EC 6.3.2.4). Catalysed by D-alanine-D-alanine ligase: ddl (N643_00565), N643_01595.
trans,trans-Farnesyl diphosphate => di-trans,poly-cis-Undecaprenyl diphosphate. trans,trans-Farnesyl diphosphate + 8 Isopentenyl diphosphate <=> di-trans,poly-cis-Undecaprenyl diphosphate + 8 Diphosphate (R06447, EC 2.5.1.31). Catalysed by undecaprenyl diphosphate synthase: N643_01030.
di-trans,poly-cis-Undecaprenyl diphosphate => di-trans,poly-cis-Undecaprenyl phosphate. di-trans,poly-cis-Undecaprenyl diphosphate + H2O <=> di-trans,poly-cis-Undecaprenyl phosphate + Orthophosphate (R05627, EC 3.6.1.27). Catalysed by undecaprenyl-diphosphatase: N643_13935; undecaprenyl-diphosphatase: N643_03765.

Other genes on the map:
mtgA (N643_14585): monofunctional biosynthetic peptidoglycan transglycosylase [K03814; EC 2.4.99.28]
mrcA (N643_15380): penicillin-binding protein 1a [K05366; EC 2.4.99.28, 3.4.16.4]
mrcB (N643_00910): bifunctional glycosyl transferase/transpeptidase [K05365; EC 2.4.99.28, 3.4.16.4]
N643_11225: penicillin-binding protein 1C [K05367; EC 2.4.99.28]
N643_02730: penicillin-binding protein 2 [K05515; EC 3.4.16.4]
N643_08500: penicillin-binding protein 2 [K05515; EC 3.4.16.4]
N643_00525: cell division protein FtsI [K03587; EC 3.4.16.4]
N643_08220: cell division protein FtsI [K03587; EC 3.4.16.4]
N643_02710: D-alanyl-D-alanine carboxypeptidase [K07258; EC 3.4.16.4]
N643_09150: D-alanyl-D-alanine carboxypeptidase [K07258; EC 3.4.16.4]
N643_03755: D-alanyl-D-alanine carboxypeptidase [K07258; EC 3.4.16.4]
N643_14445: D-alanyl-D-alanine carboxypeptidase [K07259; EC 3.4.16.4, 3.4.21.-]
N643_10955: esterase [K21469; EC 3.4.16.4]
